One subsystem of Lactobacillus brevis strain 15f (Tjmoutinho/Lactobacillus), a genome-scale metabolic model of Levilactobacillus brevis: 3 reactions and 4 genes.
The model file names no subsystems; reactions are grouped by the subsystem or pathway that their identifiers have in BiGG, VMH, KEGG or MetaCyc, so a group may be only a fragment of its pathway.

reaction | equation | compartment | EC | gene rule | PMID
4-hydroxy-5-phenyltetrahydro-1,3-oxazin-2-one:NAD+ oxidoreductase | NAD + 4-Hydroxy-5-phenyltetrahydro-1,3-oxazin-2-one ⇌ NADH + H+ + 5-Phenyl-1,3-oxazinane-2,4-dione | cytosol | 1.1.1.1 | 1580__SBML_DOT9SBML_DOT__peg_._1610 or 1580__SBML_DOT9SBML_DOT__peg_._184 or 1580__SBML_DOT9SBML_DOT__peg_._469 or 1580__SBML_DOT9SBML_DOT__peg_._961 | -
alcophosphamide:NAD+ oxidoreductase | NADH + H+ + Aldophosphamide ⇌ NAD + Alcophosphamide | cytosol | 1.1.1.1 | 1580__SBML_DOT9SBML_DOT__peg_._1610 or 1580__SBML_DOT9SBML_DOT__peg_._184 or 1580__SBML_DOT9SBML_DOT__peg_._469 or 1580__SBML_DOT9SBML_DOT__peg_._961 | -
2-phenyl-1,3-propanediol monocarbamate:NAD+ oxidoreductase | NAD + 2-Phenyl-1,3-propanediol monocarbamate ⇌ NADH + H+ + 3-Carbamoyl-2-phenylpropionaldehyde | cytosol | 1.1.1.1 | 1580__SBML_DOT9SBML_DOT__peg_._1610 or 1580__SBML_DOT9SBML_DOT__peg_._184 or 1580__SBML_DOT9SBML_DOT__peg_._469 or 1580__SBML_DOT9SBML_DOT__peg_._961 | -

Genes: 1580__SBML_DOT9SBML_DOT__peg_._1610, 1580__SBML_DOT9SBML_DOT__peg_._184, 1580__SBML_DOT9SBML_DOT__peg_._469, 1580__SBML_DOT9SBML_DOT__peg_._961

Subsystem: Drug metabolism - cytochrome P450